One subsystem of MAGs_co_9042 (ParkinsonLab/ChickenGIT_modeling), a genome-scale metabolic model of an organism or community that the file does not name: 43 reactions and 4 genes.

1. 2,5-dioxopentanoate:NADP+ 5-oxidoreductase, EC 1.2.1.3, 1.1.1.70
   H2O + NADP + 2,5-Dioxopentanoate ⇌ 2 H+ + NADPH + 2-Oxoglutarate  (cytosol)
   Genes: MAGs_co_9042_fna3_24982_23687 or MAGs_co_9042_fna4_60692_59277
   KEGG R00264; MetaNetX MNXR106443

2. Ethanol:NAD+ oxidoreductase, EC 1.1.1.1
   NAD + Ethanol ⇌ H+ + NADH + Acetaldehyde  (cytosol)
   Genes: MAGs_co_9042_fna4_63018_61900
   KEGG R00754; MetaNetX MNXR95725

3. Acetaldehyde:NAD+ oxidoreductase, EC 1.2.1.3, 1.1.1.70
   H2O + NAD + Acetaldehyde → 2 H+ + NADH + Acetate  (cytosol)
   Genes: MAGs_co_9042_fna3_24982_23687 or MAGs_co_9042_fna4_60692_59277
   KEGG R00710; MetaNetX MNXR95749

4. Acetate:CoA ligase (AMP-forming), EC 6.2.1.1
   ATP + CoA + Acetate → H+ + Acetyl-CoA + PPi + AMP  (cytosol)
   KEGG R00235; MetaNetX MNXR95413

5. ATP:acetate adenylyltransferase, EC 6.2.1.1
   ATP + Acetate → PPi + Acetyl adenylate  (cytosol)
   KEGG R00316; MetaNetX MNXR105307

6. acetyl adenylate:CoA acetyltransferase, EC 6.2.1.1
   CoA + Acetyl adenylate → H+ + Acetyl-CoA + AMP  (cytosol)
   KEGG R00236; MetaNetX MNXR105304

7. 3-aminopropanal:NAD+ oxidoreductase, EC 1.2.1.3, 1.1.1.70
   2 H+ + NADH + beta-Alanine ⇌ H2O + NAD + 3-Aminopropanal  (cytosol)
   Genes: MAGs_co_9042_fna3_24982_23687 or MAGs_co_9042_fna4_60692_59277
   KEGG R00904; MetaNetX MNXR95748

8. Glycerol:NAD+ oxidoreductase, EC 1.1.1.1
   NAD + Glycerol ⇌ H+ + NADH + D-Glyceraldehyde  (cytosol)
   Genes: MAGs_co_9042_fna4_63018_61900
   KEGG R01036; MetaNetX MNXR95709

9. D-Glyceraldehyde:NAD+ oxidoreductase, EC 1.2.1.3, 1.1.1.70
   H2O + NAD + D-Glyceraldehyde → 2 H+ + NADH + Glycerate  (cytosol)
   Genes: MAGs_co_9042_fna3_24982_23687 or MAGs_co_9042_fna4_60692_59277
   KEGG R01752; MetaNetX MNXR100310

10. 4-Aminobutyraldehyde:NAD+ oxidoreductase, EC 1.2.1.3, 1.1.1.70
   H2O + NADP + 4-Aminobutanal → 2 H+ + NADPH + GABA  (cytosol)
   Genes: MAGs_co_9042_fna3_24982_23687 or MAGs_co_9042_fna4_60692_59277
   KEGG R01986; MetaNetX MNXR94991

11. Retinol:NAD+ oxidoreductase, EC 1.1.1.1
   NAD + Retinol ⇌ H+ + NADH + Retinal  (cytosol)
   Genes: MAGs_co_9042_fna4_63018_61900
   KEGG R02124; MetaNetX MNXR103439

12. Propane-1,3-diol:NAD+ 1-oxidoreductase, EC 1.1.1.202
   H+ + NADH + Propanal ⇌ NAD + Optal  (cytosol)
   Genes: MAGs_co_9042_fna4_63051_61906
   KEGG R02377; MetaNetX MNXR95727

13. 4-aminobutanal:NAD+ 1-oxidoreductase, EC 1.2.1.3, 1.1.1.70
   H2O + NAD + 4-Aminobutanal → 2 H+ + NADH + GABA  (cytosol)
   Genes: MAGs_co_9042_fna3_24982_23687 or MAGs_co_9042_fna4_60692_59277
   KEGG R02549; MetaNetX MNXR95191

14. Phenylethylalcohol:NAD+ oxidoreductase, EC 1.1.1.1
   NAD + 2-phenylethanol ⇌ H+ + NADH + alpha-Tolualdehyde  (cytosol)
   Genes: MAGs_co_9042_fna4_63018_61900
   KEGG R02611; MetaNetX MNXR95722

15. Indole-3-acetaldehyde:NAD+ oxidoreductase, EC 1.2.1.3, 1.1.1.70
   H2O + NAD + Indoleacetaldehyde ⇌ 2 H+ + NADH + Indoleacetate  (cytosol)
   Genes: MAGs_co_9042_fna3_24982_23687 or MAGs_co_9042_fna4_60692_59277
   KEGG R02678; MetaNetX MNXR95744

16. 2-Propyn-1-al:NAD+ oxidoreductase, EC 1.2.1.3, 1.1.1.70
   H2O + NAD + 2-Propyn-1-al ⇌ 2 H+ + NADH + Propynoate  (cytosol)
   Genes: MAGs_co_9042_fna3_24982_23687 or MAGs_co_9042_fna4_60692_59277
   KEGG R02940; MetaNetX MNXR107839

17. D-Glucuronolactone:NAD+ oxidoreductase, EC 1.2.1.3, 1.1.1.70
   2 H2O + NAD + Glucurone → 3 H+ + NADH + D-Glucarate  (cytosol)
   Genes: MAGs_co_9042_fna3_24982_23687 or MAGs_co_9042_fna4_60692_59277
   KEGG R02957; MetaNetX MNXR95753

18. 4-Trimethylammoniobutanal:NAD+ 1-oxidoreductase, EC 1.2.1.3, 1.1.1.70
   H2O + NAD + 4-Trimethylammoniobutanal ⇌ 2 H+ + NADH + gamma-butyrobetaine  (cytosol)
   Genes: MAGs_co_9042_fna3_24982_23687 or MAGs_co_9042_fna4_60692_59277
   KEGG R03283; MetaNetX MNXR108074

19. 3,4-Dihydroxyphenylacetaldehyde:NAD+ oxidoreductase, EC 1.2.1.3, 1.1.1.70
   H2O + NAD + Protocatechuatealdehyde ⇌ 2 H+ + NADH + Homoprotocatechuate  (cytosol)
   Genes: MAGs_co_9042_fna3_24982_23687 or MAGs_co_9042_fna4_60692_59277
   KEGG R03300; MetaNetX MNXR94831

20. (S)-Methylmalonate semialdehyde:NAD+ oxidoreductase, EC 1.2.1.3, 1.1.1.70
   H2O + NAD + 3-Oxo-2-methylpropanoate ⇌ 2 H+ + NADH + Methylmalonate  (cytosol)
   Genes: MAGs_co_9042_fna3_24982_23687 or MAGs_co_9042_fna4_60692_59277

21. Imidazole acetaldehyde:NAD+ oxidoreductase, EC 1.2.1.3, 1.1.1.70
   H2O + NAD + Imidazole acetaldehyde ⇌ 2 H+ + NADH + 4-Imidazoleacetate  (cytosol)
   Genes: MAGs_co_9042_fna3_24982_23687 or MAGs_co_9042_fna4_60692_59277
   KEGG R04065; MetaNetX MNXR95745

22. 4-Hydroxyphenylethanol:NAD+ oxidoreductase, EC 1.1.1.1
   NAD + Tyrosol ⇌ H+ + NADH + 4-Hydroxyphenylacetaldehyde  (cytosol)
   Genes: MAGs_co_9042_fna4_63018_61900
   KEGG R04304; MetaNetX MNXR108795

23. rxn03282, EC 1.1.1.1
   NAD + 5beta-Cholestane-3alpha,7alpha,26-triol ⇌ H+ + NADH + 3alpha,7alpha-Dihydroxy-5beta-cholestan-26-al  (cytosol)
   Genes: MAGs_co_9042_fna4_63018_61900
   KEGG R04805; MetaNetX MNXR109129

24. 3alpha,7alpha-Dihydroxy-5beta-cholestan-26-al:NAD+ oxidoreductase, EC 1.2.1.3, 1.1.1.70
   H2O + NAD + 3alpha,7alpha-Dihydroxy-5beta-cholestan-26-al ⇌ 2 H+ + NADH + 3alpha,7alpha-Dihydroxy-5beta-cholestanate  (cytosol)
   Genes: MAGs_co_9042_fna3_24982_23687 or MAGs_co_9042_fna4_60692_59277
   KEGG R04506; MetaNetX MNXR108934

25. 3,4-Dihydroxyphenylethyleneglycol:NAD+ oxidoreductase, EC 1.1.1.1
   NAD + 3,4-Dihydroxyphenylethyleneglycol ⇌ H+ + NADH + 3,4-Dihydroxymandelaldehyde  (cytosol)
   Genes: MAGs_co_9042_fna4_63018_61900
   KEGG R04880; MetaNetX MNXR94833

26. 3,4-Dihydroxymandelaldehyde:NAD+ oxidoreductase, EC 1.2.1.3, 1.1.1.70
   H2O + NAD + 3,4-Dihydroxymandelaldehyde ⇌ 2 H+ + NADH + Dihydroxymandelic acid  (cytosol)
   Genes: MAGs_co_9042_fna3_24982_23687 or MAGs_co_9042_fna4_60692_59277
   KEGG R04882; MetaNetX MNXR109188

27. 3-Methoxy-4-hydroxyphenylglycolaldehyde:NAD+ oxidoreductase, EC 1.2.1.3, 1.1.1.70
   H2O + NAD + 3-Methoxy-4-hydroxyphenylglycolaldehyde ⇌ 2 H+ + NADH + Vanillylmandelic acid  (cytosol)
   Genes: MAGs_co_9042_fna3_24982_23687 or MAGs_co_9042_fna4_60692_59277
   KEGG R04891; MetaNetX MNXR109196

28. 5-Hydroxyindoleacetaldehyde:NAD+ oxidoreductase, EC 1.2.1.3, 1.1.1.70
   H2O + NAD + 5-Hydroxyindoleacetaldehyde ⇌ 2 H+ + NADH + 5-Hydroxyindoleacetate  (cytosol)
   Genes: MAGs_co_9042_fna3_24982_23687 or MAGs_co_9042_fna4_60692_59277
   KEGG R04903; MetaNetX MNXR109205

29. N4-Acetylaminobutanal:NAD+ oxidoreductase, EC 1.2.1.3, 1.1.1.70
   H2O + NAD + N4-Acetylaminobutanal ⇌ 2 H+ + NADH + 4-Acetamidobutanoate  (cytosol)
   Genes: MAGs_co_9042_fna3_24982_23687 or MAGs_co_9042_fna4_60692_59277
   KEGG R05050; MetaNetX MNXR101805

30. Chloroacetaldehyde:NAD+ oxidoreductase, EC 1.2.1.3, 1.1.1.70
   H2O + NAD + 2-Chloroethanal ⇌ 2 H+ + NADH + Chloroacetic acid  (cytosol)
   Genes: MAGs_co_9042_fna3_24982_23687 or MAGs_co_9042_fna4_60692_59277
   KEGG R05286; MetaNetX MNXR109457

31. 3-Methylbutanol:NAD(P) oxidoreductase, EC 1.1.1.1
   NAD + Isoamyl alcohol ⇌ H+ + NADH + 3-Methylbutanal  (cytosol)
   Genes: MAGs_co_9042_fna4_63018_61900
   MetaNetX MNXR95720

32. Aldehyde:NAD+ oxidoreductase, EC 1.2.1.3, 1.1.1.70
   H2O + NAD + Perillaldehyde ⇌ 2 H+ + NADH + Perillic acid  (cytosol)
   Genes: MAGs_co_9042_fna3_24982_23687 or MAGs_co_9042_fna4_60692_59277
   KEGG R06366; MetaNetX MNXR110183

33. 1-hydroxymethylnaphthalene:NAD+ oxidoreductase, EC 1.1.1.1
   NAD + 1-Naphthalenemethanol ⇌ H+ + NADH + 1-Naphthaldehyde  (cytosol)
   Genes: MAGs_co_9042_fna4_63018_61900
   KEGG R06917; MetaNetX MNXR110642

34. (2-naphthyl)methanol:NAD+ oxidoreductase, EC 1.1.1.1
   NAD + (2-Naphthyl)methanol ⇌ H+ + NADH + 2-Naphthaldehyde  (cytosol)
   Genes: MAGs_co_9042_fna4_63018_61900
   KEGG R06927; MetaNetX MNXR110652

35. Trichloroethanol:NAD+ oxidoreductase, EC 1.1.1.1
   H+ + NADH + Chloral hydrate → H2O + NAD + Trichloroethanol  (cytosol)
   Genes: MAGs_co_9042_fna4_63018_61900
   KEGG R07105; MetaNetX MNXR110813

36. 1-octanal dehydrogenase (NAD+), EC 1.2.1.3, 1.1.1.70
   H2O + NAD + octanal ⇌ 2 H+ + NADH + octanoate  (cytosol)
   Genes: MAGs_co_9042_fna3_24982_23687 or MAGs_co_9042_fna4_60692_59277
   MetaNetX MNXR95760

37. fatty aldehyde dehydrogenase, EC 1.2.1.3, 1.1.1.70
   H2O + NAD + 1-Octanal ⇌ 2 H+ + NADH + octanoate  (cytosol)
   Genes: MAGs_co_9042_fna3_24982_23687 or MAGs_co_9042_fna4_60692_59277

38. alcophosphamide:NAD+ oxidoreductase, EC 1.1.1.1
   H+ + NADH + Aldophosphamide ⇌ NAD + Alcophosphamide  (cytosol)
   Genes: MAGs_co_9042_fna4_63018_61900
   KEGG R08281; MetaNetX MNXR111836

39. 2-phenyl-1,3-propanediol monocarbamate:NAD+ oxidoreductase, EC 1.1.1.1
   NAD + 2-Phenyl-1,3-propanediol monocarbamate ⇌ H+ + NADH + 3-Carbamoyl-2-phenylpropionaldehyde  (cytosol)
   Genes: MAGs_co_9042_fna4_63018_61900
   KEGG R08306; MetaNetX MNXR111858

40. 4-hydroxy-5-phenyltetrahydro-1,3-oxazin-2-one:NAD+ oxidoreductase, EC 1.1.1.1
   NAD + 4-Hydroxy-5-phenyltetrahydro-1,3-oxazin-2-one ⇌ H+ + NADH + 5-Phenyl-1,3-oxazinane-2,4-dione  (cytosol)
   Genes: MAGs_co_9042_fna4_63018_61900
   KEGG R08310; MetaNetX MNXR111862

41. trans-3-Chloro-2-propene-1-ol:NAD+ oxidoreductase, EC 1.1.1.1
   NAD + trans-3-Chloro-2-propene-1-ol ⇌ H+ + NADH + 3-Chloroallyl aldehyde  (cytosol)
   Genes: MAGs_co_9042_fna4_63018_61900
   KEGG R05233; MetaNetX MNXR109409

42. cis-3-Chloro-2-propene-1-ol:NAD+ oxidoreductase, EC 1.1.1.1
   NAD + cis-3-Chloro-2-propene-1-ol ⇌ H+ + NADH + cis-3-Chloroallyl aldehyde  (cytosol)
   Genes: MAGs_co_9042_fna4_63018_61900
   KEGG R05234; MetaNetX MNXR109410

43. 3-Butyn-1-al:NAD+ oxidoreductase, EC 1.2.1.3, 1.1.1.70
   H2O + NAD + 3-Butyn-1-al ⇌ 2 H+ + NADH + 3-Butynoate  (cytosol)
   Genes: MAGs_co_9042_fna3_24982_23687 or MAGs_co_9042_fna4_60692_59277

Subsystem: ethanol degradation II